One subsystem of Streptococcus_pyogenes_MGAS6180_SEED_model (yw595/SEED), a genome-scale metabolic model of Streptococcus pyogenes MGAS6180: 5 reactions and 5 genes.
The model file names no subsystems; reactions are grouped by the subsystem or pathway that their identifiers have in BiGG, VMH, KEGG or MetaCyc, so a group may be only a fragment of its pathway.

1. D-Glyceraldehyde-3-phosphate:NAD+ oxidoreductase(phosphorylating), EC 1.2.1.13
   NAD + Phosphate + Glyceraldehyde3-phosphate <-> NADH + 1,3-Bisphospho-D-glycerate  (cytosol)
   Genes: peg.320

2. ATP:3-phospho-D-glycerate 1-phosphotransferase, EC 2.7.2.3
   ATP + H+ + 3-Phosphoglycerate <-> ADP + 1,3-Bisphospho-D-glycerate  (cytosol)
   Genes: peg.103

3. 2-Phospho-D-glycerate 2,3-phosphomutase, EC 5.4.2.4
   2-Phospho-D-glycerate <-> 3-Phosphoglycerate  (cytosol)
   Genes: peg.1539

4. D-glyceraldehyde 3-phosphate:NADP+ oxidoreductase, EC 1.2.1.9
   H2O + NADP + Glyceraldehyde3-phosphate <-> NADPH + 2 H+ + 3-Phosphoglycerate  (cytosol)
   Genes: peg.1496

5. 2-Phospho-D-glycerate hydro-lyase, EC 4.2.1.11
   2-Phospho-D-glycerate <-> H2O + Phosphoenolpyruvate  (cytosol)
   Genes: peg.920

Genes: peg.320, peg.1539, peg.920, peg.103, peg.1496

Subsystem: Glycolysis and Gluconeogenesis